A KEGG organism pathway
Organism: Burkholderia pseudomallei NCTC 13179 (Prokaryotes > Bacteria > Betaproteobacteria > Burkholderia)
Genes are placed on KEGG's reference pathway by orthology. The organism may not use every step.

## Reaction sequence 1
(1) Catechol => cis,cis-Muconate. Catechol + Oxygen <=> cis,cis-Muconate (R00817, EC 1.13.11.1). Catalysed by catechol 1,2-dioxygenase: catA (BBK_4630).
(2) cis,cis-Muconate <=> (S)-5-Oxo-2,5-dihydrofuran-2-acetate (R06989, EC 5.5.1.1). Catalysed by muconate cycloisomerase: catB (BBK_4629).
(3) (S)-5-Oxo-2,5-dihydrofuran-2-acetate <=> 2-Oxo-2,3-dihydrofuran-5-acetate (R06990, EC 5.3.3.4). Catalysed by muconolactone D-isomerase: catC (BBK_4631).
(4) 2-Oxo-2,3-dihydrofuran-5-acetate => 3-Oxoadipate. 2-Oxo-2,3-dihydrofuran-5-acetate + H2O <=> 3-Oxoadipate (R02991, EC 3.1.1.24). Catalysed by 3-oxoadipate enol-lactonase: pcaD (BBK_5185).

## Further reactions
  4-Hydroxy-2-oxopentanoate => Acetaldehyde + Pyruvate. Acetaldehyde + Pyruvate <=> 4-Hydroxy-2-oxopentanoate (R00750, EC 4.1.3.39). Catalysed by 4-hydroxy 2-oxovalerate aldolase: dmpG (BBK_4537).
  Acetaldehyde <=> Acetyl-CoA. Acetaldehyde + CoA + NAD+ <=> Acetyl-CoA + NADH + H+ (R00228, EC 1.2.1.10). Catalysed by acetaldehyde dehydrogenase: BBK_4538.
  2-Hydroxymuconate <=> gamma-Oxalocrotonate (R03966, EC 5.3.2.6). Catalysed by 4-oxalocrotonate tautomerase: BBK_4519.
  3-Oxoadipate => 3-Oxoadipyl-CoA. Succinyl-CoA + 3-Oxoadipate <=> Succinate + 3-Oxoadipyl-CoA (R02990, EC 2.8.3.6). Catalysed by 3-oxoadipate CoA-transferase, alpha subunit: pcaI (BBK_5182); 3-oxoadipate CoA-transferase, beta subunit: pcaJ (BBK_5183).
  3-Oxoadipyl-CoA => Succinyl-CoA + Acetyl-CoA. Succinyl-CoA + Acetyl-CoA <=> CoA + 3-Oxoadipyl-CoA (R00829, EC 2.3.1.16, 2.3.1.174). Catalysed by acetyl-CoA acyltransferase: BBK_835; 3-oxoadipyl-CoA thiolase: pcaF (BBK_1871).
  3,4-Dihydroxybenzoate => 3-Carboxy-cis,cis-muconate. 3,4-Dihydroxybenzoate + Oxygen <=> 3-Carboxy-cis,cis-muconate (R01631, EC 1.13.11.3). Catalysed by protocatechuate 3,4-dioxygenase, alpha subunit: pcaG (BBK_5798); protocatechuate 3,4-dioxygenase, beta subunit: pcaH (BBK_5799).
  3-Carboxy-cis,cis-muconate => 2-Carboxy-2,5-dihydro-5-oxofuran-2-acetate. 2-Carboxy-2,5-dihydro-5-oxofuran-2-acetate <=> 3-Carboxy-cis,cis-muconate (R03307, EC 5.5.1.2). Catalysed by 3-carboxy-cis,cis-muconate cycloisomerase: pcaB (BBK_5184).
  2-Carboxy-2,5-dihydro-5-oxofuran-2-acetate <=> 2-Oxo-2,3-dihydrofuran-5-acetate. 2-Carboxy-2,5-dihydro-5-oxofuran-2-acetate <=> 2-Oxo-2,3-dihydrofuran-5-acetate + CO2 (R03470, EC 4.1.1.44). Catalysed by 4-carboxymuconolactone decarboxylase: BBK_5118, BBK_2985, BBK_3497, pcaC (BBK_5186).
  Parapyruvate => Pyruvate. Parapyruvate <=> 2 Pyruvate (R00008, EC 4.1.3.17). Catalysed by 4-hydroxy-4-methyl-2-oxoglutarate aldolase: BBK_4541.
  4-Hydroxybenzoate <=> 3,4-Dihydroxybenzoate. 4-Hydroxybenzoate + Oxygen + NADPH + H+ <=> 3,4-Dihydroxybenzoate + NADP+ + H2O (R01298, EC 1.14.13.2). Catalysed by p-hydroxybenzoate 3-monooxygenase: pobA (BBK_5181).
  3-Hydroxypimeloyl-CoA => 3-Oxopimeloyl-CoA. 3-Hydroxypimeloyl-CoA + NAD+ <=> 3-Oxopimeloyl-CoA + NADH + H+ (R05305, EC 1.1.1.35). Catalysed by 3-hydroxyacyl-CoA dehydrogenase / enoyl-CoA hydratase / 3-hydroxybutyryl-CoA epimerase: BBK_1369; 3-hydroxyacyl-CoA dehydrogenase: BBK_2919, BBK_836, BBK_1044.
  3-Oxopimeloyl-CoA => Glutaryl-CoA. 3-Oxopimeloyl-CoA + CoA <=> Glutaryl-CoA + Acetyl-CoA (R05586, EC 2.3.1.16). Catalysed by acetyl-CoA acyltransferase: BBK_835.
  Glutaryl-CoA => Crotonoyl-CoA. Glutaryl-CoA + Electron-transferring flavoprotein <=> Crotonoyl-CoA + Reduced electron-transferring flavoprotein + CO2 (R02488, EC 1.3.8.6). Catalysed by glutaryl-CoA dehydrogenase: BBK_2185.
  Crotonoyl-CoA => (S)-3-Hydroxybutanoyl-CoA. (S)-3-Hydroxybutanoyl-CoA <=> Crotonoyl-CoA + H2O (R03026, EC 4.2.1.17). Catalysed by enoyl-CoA hydratase: BBK_1873; 3-hydroxyacyl-CoA dehydrogenase / enoyl-CoA hydratase / 3-hydroxybutyryl-CoA epimerase: BBK_1369.
  Acetoacetyl-CoA => Acetyl-CoA. 2 Acetyl-CoA <=> CoA + Acetoacetyl-CoA (R00238, EC 2.3.1.16, 2.3.1.9). Catalysed by acetyl-CoA C-acetyltransferase: BBK_2921, BBK_3032, BBK_3038, BBK_1093, BBK_1370; acetyl-CoA acyltransferase: BBK_835.
  (1E)-4-Oxobut-1-ene-1,2,4-tricarboxylate => 4-Carboxy-4-hydroxy-2-oxoadipate. 4-Carboxy-4-hydroxy-2-oxoadipate <=> (1E)-4-Oxobut-1-ene-1,2,4-tricarboxylate + H2O (R04478, EC 4.2.1.83). Catalysed by 4-oxalomesaconate hydratase: BBK_4185.
  4-Carboxy-4-hydroxy-2-oxoadipate <=> Oxaloacetate + Pyruvate (R00350, EC 4.1.3.17). Catalysed by 4-hydroxy-4-methyl-2-oxoglutarate aldolase: BBK_4541.
  Benzoate => (1R,6S)-1,6-Dihydroxycyclohexa-2,4-diene-1-carboxylate. Benzoate + NADH + H+ + Oxygen <=> (1R,6S)-1,6-Dihydroxycyclohexa-2,4-diene-1-carboxylate + NAD+ (R05621, EC 1.14.12.10). Catalysed by benzoate/toluate 1,2-dioxygenase subunit alpha: benA (BBK_4642); benzoate/toluate 1,2-dioxygenase subunit beta: benB (BBK_4643); benzoate/toluate 1,2-dioxygenase reductase component: benC (BBK_4644).
  (1R,6S)-1,6-Dihydroxycyclohexa-2,4-diene-1-carboxylate => Catechol. (1R,6S)-1,6-Dihydroxycyclohexa-2,4-diene-1-carboxylate + NAD+ <=> Catechol + NADH + CO2 + H+ (R00813, EC 1.3.1.25). Catalysed by dihydroxycyclohexadiene carboxylate dehydrogenase: BBK_4645.
  Benzoate => (1R,6S)-1,6-Dihydroxycyclohexa-2,4-diene-1-carboxylate. Benzoate + NADPH + H+ + Oxygen <=> (1R,6S)-1,6-Dihydroxycyclohexa-2,4-diene-1-carboxylate + NADP+ (R05622, EC 1.14.12.10). Catalysed by benzoate/toluate 1,2-dioxygenase subunit alpha: benA; benzoate/toluate 1,2-dioxygenase subunit beta: benB; benzoate/toluate 1,2-dioxygenase reductase component: benC.

Name of this pathway: Benzoate degradation - Burkholderia pseudomallei NCTC 13179
KEGG pathway bpk00362
Class: Metabolism > Xenobiotics biodegradation and metabolism

## Modules complete in this genome
  Benzoate degradation, benzoate => catechol / methylbenzoate => methylcatechol (M00551)
  Catechol ortho-cleavage, catechol => 3-oxoadipate (M00568)
